Organism: Mus musculus
Category: Metabolite Pathway / Metabolic

## Summary
A triglyceride (TG, triacylglycerol, TAG, or triacylglyceride) is an ester derived from glycerol and three fatty acids. Triglycerides are the main constituents of body fat in humans and other animals, as well as vegetable fat. They are also present in the blood to enable the bidirectional transference of adipose fat and blood glucose from the liver, and are a major component of human skin oils (Wikipedia). De novo biosynthesis of triglycerides is also known as the phosphatidic acid pathway, and it is mainly associated with the liver and adipose tissue. All membrane-localized enzymes are coloured dark green in the image. First, dihydroxyacetone phosphate (or glycerone phosphate) from glycolysis is used by the cytosolic enzyme glycerol-3-phosphate dehydrogenase [NAD(+)] to synthesize sn-glycerol 3-phosphate. Second, the mitochondrial outer membrane enzyme glycerol-3-phosphate acyltransferase esterifies an acyl-group to the sn-1 position of sn-glycerol 3-phosphate to form 1-acyl-sn-glycerol 3-phosphate (lysophosphatidic acid or LPA). The next three steps are localized to the endoplasmic reticulum membrane. The enzyme 1-acyl-sn-glycerol-3-phosphate acyltransferase converts LPA into phosphatidic acid (1,2-diacyl-sn-glycerol 3-phosphate) by esterifying an acyl-group to the sn-2 position of the glycerol backbone. Next, magnesium-dependent phosphatidate phosphatase catalyzes the conversion of phosphatidic acid into diacylglycerol. Last, the enzyme diacylglycerol O-acyltransferase synthesizes triacylglycerol from diacylglycerol and a fatty acyl-CoA.

## Steps
1. NADH + Dihydroxyacetone phosphate + Hydrogen Ion => NAD + Glycerol 3-phosphate; enzyme: Glycerol-3-phosphate dehydrogenase [NAD(+)], cytoplasmic (Gpd1)
2. Glycerol 3-phosphate + cis-Vaccenoyl-CoA => Coenzyme A + LPA(18:1(11Z)/0:0); enzyme: Glycerol-3-phosphate acyltransferase 1, mitochondrial (Gpam)
3. Transport: LPA(18:1(11Z)/0:0) [Mitochondrial Outer Membrane] => LPA(18:1(11Z)/0:0) [Endoplasmic Reticulum Membrane]
4. Adrenoyl-CoA + LPA(18:1(11Z)/0:0) => Coenzyme A + PA(18:1(11Z)/22:4(7Z,10Z,13Z,16Z)); enzyme: 1-acyl-sn-glycerol-3-phosphate acyltransferase beta (Agpat2)
5. Water + PA(18:1(11Z)/22:4(7Z,10Z,13Z,16Z)) => DG(18:1(11Z)/22:4(7Z,10Z,13Z,16Z)/0:0) + Phosphate; enzyme: Phosphatidate phosphatase LPIN1 (Lpin1)
6. DG(18:1(11Z)/22:4(7Z,10Z,13Z,16Z)/0:0) + Tetracosanoyl-CoA => Coenzyme A + TG(18:1(11Z)/22:4(7Z,10Z,13Z,16Z)/24:0); enzyme: Diacylglycerol O-acyltransferase 1 (Dgat1)

## Linked pathways
Glycolysis via Dihydroxyacetone phosphate

## Proteins
Diacylglycerol O-acyltransferase 1 (Dgat1, Q9Z2A7); Glycerol-3-phosphate acyltransferase 1, mitochondrial (Gpam, Q61586); Phosphatidate phosphatase LPIN1 (Lpin1, Q91ZP3); 1-acyl-sn-glycerol-3-phosphate acyltransferase beta (Agpat2, Q8K3K7); Glycerol-3-phosphate dehydrogenase [NAD(+)], cytoplasmic (Gpd1, P13707)

## Metabolites
Adrenoyl-CoA; Coenzyme A; DG(18:1(11Z)/22:4(7Z,10Z,13Z,16Z)/0:0); Dihydroxyacetone phosphate; Glycerol 3-phosphate; Hydrogen Ion; LPA(18:1(11Z)/0:0); NAD; NADH; PA(18:1(11Z)/22:4(7Z,10Z,13Z,16Z)); Phosphate; TG(18:1(11Z)/22:4(7Z,10Z,13Z,16Z)/24:0); Tetracosanoyl-CoA; Water; cis-Vaccenoyl-CoA

## References
PMID 8944226, PMID 3027100, PMID 3755721, PMID 3015943, PMID 11792863, PMID 11138012, PMID 16141072

Pathway: De Novo Triacylglycerol Biosynthesis TG(18:1(11Z)/22:4(7Z,10Z,13Z,16Z)/24:0) (SMP0066356, PW067366)